AGORA2 Salmonella enterica subsp enterica serovar Montevideo str LQC 10: Selenoamino acid metabolism
Organism: Salmonella enterica subsp enterica serovar Montevideo str LQC 10
3 reactions and 4 genes.

1. Se-Adenosylselenohomocysteine Hydrolase, EC 3.3.1.1
   H2O + Se-Adenosylselenohomocysteine => Adenosine + Selenohomocysteine  (cytosol)
   Genes: WP_001007166.1
   MetaNetX MNXR4794

2. Selenophosphate Synthase, EC 2.7.9.3
   ATP + H2O + Selenide => AMP + phosphate + Selenophosphate  (cytosol)
   Genes: SEEM010_RS34960 or WP_000434523.1
   MetaNetX MNXR84186

3. selenocysteine synthase, EC 2.9.1.1
   Selenophosphate + L-Seryl-tRNA(Sec) => H+ + phosphate + L-Selenocysteinyl-tRNA(Sec)  (cytosol)
   Genes: WP_000933994.1